# Cardiolipin Biosynthesis CL(22:5(7Z,10Z,13Z,16Z,19Z)/22:5(7Z,10Z,13Z,16Z,19Z)/18:4(6Z,9Z,12Z,15Z)/18:0) (SMP0342261)

Organism: Mus musculus
Category: Metabolite Pathway / Metabolic

## Summary
Cardiolipin (CL) is an important component of the inner mitochondrial membrane where it constitutes about 20% of the total lipid composition. It is essential for the optimal function of numerous enzymes that are involved in mitochondrial energy metabolism (Wikipedia). Cardiolipin biosynthesis occurs mainly in the mitochondria, but there also exists an alternative synthesis route for CDP-diacylglycerol that takes place in the endoplasmic reticulum. This second route may supplement this pathway. All membrane-localized enzymes are coloured dark green in the image. First, dihydroxyacetone phosphate (or glycerone phosphate) from glycolysis is used by the cytosolic enzyme glycerol-3-phosphate dehydrogenase [NAD(+)] to synthesize sn-glycerol 3-phosphate. Second, the mitochondrial outer membrane enzyme glycerol-3-phosphate acyltransferase esterifies an acyl-group to the sn-1 position of sn-glycerol 3-phosphate to form 1-acyl-sn-glycerol 3-phosphate (lysophosphatidic acid or LPA). Third, the enzyme 1-acyl-sn-glycerol-3-phosphate acyltransferase converts LPA into phosphatidic acid (PA or 1,2-diacyl-sn-glycerol 3-phosphate) by esterifying an acyl-group to the sn-2 position of the glycerol backbone. PA is then transferred to the inner mitochondrial membrane to continue cardiolipin synthesis. Fourth, magnesium-dependent phosphatidate cytidylyltransferase catalyzes the conversion of PA into CDP-diacylglycerol. Fifth, CDP-diacylglycerol--glycerol-3-phosphate 3-phosphatidyltransferase synthesizes phosphatidylglycerophosphate (PGP). Sixth, phosphatidylglycerophosphatase and protein-tyrosine phosphatase dephosphorylates PGP to form phosphatidylglycerol (PG). Last, cardiolipin synthase catalyzes the synthesis of cardiolipin by transferring a phosphatidyl group from a second CDP-diacylglycerol to PG. It requires a divalent metal cation cofactor.

## References
PMID 3027100, PMID 3755721, PMID 3015943, PMID 1721057, PMID 16682971, PMID 16141072